Pantothenate and CoA biosynthesis in Campylobacter ureolyticus DSM 20703
Subsystem of 1121102.3 (emmamglass/ProbioticsAndWomensHealth), a genome-scale metabolic model of Campylobacter ureolyticus DSM 20703. It holds 13 reactions and 12 genes.
The model file names no subsystems; reactions are grouped by the subsystem or pathway that their identifiers have in BiGG, VMH, KEGG or MetaCyc, so a group may be only a fragment of its pathway.
Identifiers like cure:CUREO_1393 are KEGG genes, often of other species, which seem to stand in for this genome's matching genes.

reaction | equation | compartment | EC | gene rule | PMID
rxn02128_c: ATP:pantothenate 4'-phosphotransferase | Pantetheine + ATP <=> Phosphopantetheine + ADP + H+ | cytosol | 2.7.1.33, 2.7.1.34 | cure:CUREO_1393 | -
rxn32643_c: Pantetheine-Phosphate Adenylyltransferase | ATP + Phosphopantetheine => Dephospho-CoA + PPi | cytosol | 2.7.7.3 | cure:CUREO_0620 | -
rxn33067_c: Dephospho-Coa Kinase | ATP + Dephospho-CoA => ADP + CoA + H+ | cytosol | 2.7.1.24 | cure:CUREO_0073 | -
rxn12510_c: ATP:pantothenate 4'-phosphotransferase | PAN + ATP <=> 4-phosphopantothenate + ADP + H+ | cytosol | 2.7.1.33 | cure:CUREO_1393 | -
rxn09177_c: (R)-4'-Phosphopantothenate:L-Cysteine Ligase | 4-phosphopantothenate + CTP + L-Cysteine => PPi + CMP + 2 H+ + (R)-4'-Phosphopantothenoyl-L-cysteine | cytosol | 6.3.2.5 | cure:CUREO_0698 | -
rxn03047_c: ATP:pantothenate 4'-phosphotransferase | N-Pantothenoylcysteine + ATP <=> (R)-4'-Phosphopantothenoyl-L-cysteine + ADP + H+ | cytosol | 2.7.1.33 | cure:CUREO_1393 | -
rxn02341_c: N-[(R)-4'-Phosphopantothenoyl]-L-cysteine carboxy-lyase | (R)-4'-Phosphopantothenoyl-L-cysteine + H+ => CO2 + Phosphopantetheine | cytosol | 4.1.1.36 | cure:CUREO_0698 | -
rxn06023_c: CoA:apo-[acyl-carrier-protein] pantetheinephosphotransferase | apo-ACP + CoA <=> Adenosine 3-5-bisphosphate + ACP | cytosol | 2.7.8.-, 2.7.8.7 | caj:CIG1485E_1676 or cure:CUREO_0411 | -
rxn37906_c: (R)-Pantoate:NADP+ 2-oxidoreductase | NADP + Pantoate <=> NADPH + H+ + 2-Dehydropantoate | cytosol | 1.1.1.169 | sdz:Asd1617_00381 | -
rxn30578_c: 3-CH3-2-OXOBUTANOATE-OH-CH3-XFER-RXN | 3-Methyl-2-oxobutanoate + 5-10-Methylenetetrahydrofolate + H2O <=> Tetrahydrofolate + 2-Dehydropantoate | cytosol | 2.1.2.11 | cure:CUREO_1134 | -
rxn33164_c: Acetolactate Synthase | 2 Pyruvate + H+ => CO2 + ALCTT | cytosol | 2.2.1.6 | cure:CUREO_0873 or cure:CUREO_0872 | -
rxn33637_c: 2,3-Dihydroxy-3-Methylbutanoate:Nadp+ Oxidoreductase (Isomerizing) | ALCTT + NADPH + H+ <=> 2,3-Dihydroxy-isovalerate + NADP | cytosol | 1.1.1.86 | cure:CUREO_0827 | -
rxn32553_c: 2,3-Dihydroxy-3-methylbutanoate hydro-lyase | 2,3-Dihydroxy-isovalerate => H2O + 3-Methyl-2-oxobutanoate | cytosol | 4.2.1.9 | cure:CUREO_1665 | -

Genes: cure:CUREO_1134, cure:CUREO_1393, cure:CUREO_0827, cure:CUREO_1665, caj:CIG1485E_1676, cure:CUREO_0411, sdz:Asd1617_00381, cure:CUREO_0698, cure:CUREO_0620, cure:CUREO_0873, cure:CUREO_0872, cure:CUREO_0073